CoA synthesis in Pseudomonas putida ND6
Subsystem of AGORA2 Pseudomonas putida ND6, a genome-scale metabolic model of Pseudomonas putida ND6, version 2.01. It holds 12 reactions and 12 genes.
Reactions are grouped by the subsystem they have in other AGORA2 strains.

1. 3-methyl-2-oxobutanoate hydroxymethyltransferase (MOHMT), EC 2.1.2.11
   3-methyl-2-oxobutanoate + H2O + 5,10-Methylenetetrahydrofolate -> 2-Dehydropantoate + 5,6,7,8-Tetrahydrofolate  (cytoplasm)
   Genes: 231023.4.1630.peg

2. 2-dehydropantoate 2-reductase (DPR), EC 1.1.1.169
   2-Dehydropantoate + H+ + NADPH -> NADP+ + (R)-Pantoate  (cytoplasm)
   Genes: 231023.4.1438.peg or 231023.4.4912.peg or 231023.4.561.peg

3. pantothenate synthase (PANTS), EC 6.3.2.1
   beta-alanine + ATP + (R)-Pantoate -> AMP + H+ + (R)-Pantothenate + Diphosphate  (cytoplasm)
   Genes: 231023.4.1631.peg

4. Pantothenate Kinase (PNTK), EC 2.7.1.33
   ATP + (R)-Pantothenate -> D-4-Phosphopantothenate + ADP + H+  (cytoplasm)
   Genes: 231023.4.2831_9.peg

5. Phosphopantothenate-Cysteine Ligase (PPNCL3), EC 6.3.2.-, 6.3.2.5
   D-4-Phosphopantothenate + ATP + L-cysteine -> N-((R)-4-Phosphopantothenoyl)-L-cysteine + AMP + H+ + Diphosphate  (cytoplasm)
   Genes: YSA_RS12650

6. Phosphopantothenoylcysteine Decarboxylase (PPCDC), EC 4.1.1.36
   N-((R)-4-Phosphopantothenoyl)-L-cysteine + H+ -> CO2 + Pantetheine 4-phosphate  (cytoplasm)
   Genes: 231023.4.2317.peg

7. Phosphopantetheine Adenylyltransferase (Ec 2.7.7.3) (PTPAT)
   ATP + H+ + Pantetheine 4-phosphate -> Dephospho-CoA + Diphosphate  (cytoplasm)
   Genes: 231023.4.2117_15.peg

8. Dephospho Coenzyme A Kinase (DPCOAK), EC 2.7.1.24
   ATP + Dephospho-CoA -> ADP + CoA + H+  (cytoplasm)
   Genes: 231023.4.3034_12.peg

9. ATP:Pantothenate 4-Phosphotransferase (r0578), EC 2.7.1.33
   ATP + pantetheine <-> ADP + H+ + Pantetheine 4-phosphate  (cytoplasm)
   Genes: 231023.4.2831_9.peg

10. (R)-4-Phosphopantothenate:L-Cysteine Ligase Ec:6.3.2.5 (r0671)
   D-4-Phosphopantothenate + CTP + L-cysteine -> N-((R)-4-Phosphopantothenoyl)-L-cysteine + CMP + H+ + Diphosphate  (cytoplasm)
   Genes: 231023.4.2317.peg

11. acyl-carrier protein synthase (ACPS1), EC 2.7.8.7
   apoprotein + CoA -> acyl carrier protein + H+ + adenosine 3,5-bismonophosphate(4-)  (cytoplasm)
   Genes: YSA_RS19375

12. [acyl-carrier-protein] phosphodiesterase (ACPpds), EC 3.1.4.14
   acyl carrier protein + H2O -> apoprotein + H+ + Pantetheine 4-phosphate  (cytoplasm)
   Genes: YSA_RS18070

Genes: YSA_RS19375, YSA_RS18070, 231023.4.3034_12.peg, 231023.4.1438.peg, 231023.4.4912.peg, 231023.4.561.peg, 231023.4.1630.peg, 231023.4.1631.peg, 231023.4.2831_9.peg, 231023.4.2317.peg, YSA_RS12650, 231023.4.2117_15.peg